Starch and sucrose metabolism in Escherichia coli O104 H4 str C227 11
Subsystem of AGORA2 Escherichia coli O104 H4 str C227 11, a genome-scale metabolic model of Escherichia coli O104 H4 str C227 11, version 2.01. It holds 23 reactions and 28 genes.

1. beta-glucoside kinase, cellobiose kinase (CELLBK)
   ATP + cellobiose → 6-Phospho-beta-D-glucosyl-(1,4)-D-glucose + ADP + H+  (cytosol)
   Genes: WP_094191621.1 or C22711_RS10225
   MetaNetX MNXR26477

2. glycogen synthase (ADPGlc) (GLCS1), EC 2.4.1.21
   ADP alpha-D-glucoside(2-) → ADP + Glycogen + H+  (cytosol)
   Genes: C22711_RS18815
   MetaNetX MNXR80378

3. glycogen phosphorylase (GLCP)
   Glycogen + phosphate → D-Glucose 1-phosphate  (cytosol)
   Genes: (WP_000081909.1 or C22711_RS18740) or (C22711_RS18810 or WP_000993449.1)
   MetaNetX MNXR93939

4. 3 phospho D glyceroyl phosphate alpha D glucose 1 phosphate 6 phosphotransferase (G16BPS)
   3-Phospho-D-glyceroyl phosphate + D-Glucose 1-phosphate ⇌ 3-Phospho-D-glycerate + Alpha-D-Glucose 1,6-bisphosphate  (cytosol)
   Genes: C22711_RS25755
   MetaNetX MNXR33785

5. Maltodextrin phosphorylase (maltopentaose) (MLTP1), EC 2.4.1.1
   maltopentaose + phosphate ⇌ D-Glucose 1-phosphate + Maltotetraose  (cytosol)
   Genes: C22711_RS18740 or WP_000081909.1
   MetaNetX MNXR83380

6. Maltodextrin phosphorylase (maltohexaose) (MLTP2), EC 2.4.1.1
   Maltohexaose + phosphate ⇌ D-Glucose 1-phosphate + maltopentaose  (cytosol)
   Genes: C22711_RS18740 or WP_000081909.1
   MetaNetX MNXR39735

7. Maltodextrin phosphorylase (maltoheptaose) (MLTP3), EC 2.4.1.1
   maltoheptaose + phosphate ⇌ D-Glucose 1-phosphate + Maltohexaose  (cytosol)
   Genes: WP_000081909.1 or C22711_RS18740
   MetaNetX MNXR39736

8. Amylomaltase (maltohexaose) (AMALT4), EC 2.4.1.25
   Maltose + Maltohexaose → D-glucose + maltoheptaose  (cytosol)
   Genes: C22711_RS18735
   MetaNetX MNXR94166

9. Maltose phosphorylase (MLTP4), EC 2.4.1.8
   Maltose + phosphate ⇌ beta D-Glucose 1-phosphate + D-glucose  (cytosol)
   Genes: C22711_RS27065 and C22711_RS27065
   MetaNetX MNXR93724

10. alpha,alpha-Trehalose:orthophosphate beta-D-glucosyltransferase (TREGLUDR2), EC 2.4.1.64
   phosphate + Trehalose ⇌ beta D-Glucose 1-phosphate + D-glucose  (cytosol)
   Genes: C22711_RS27065 and C22711_RS27065
   MetaNetX MNXR93767

11. Sucrose:sucrose 1F-beta-D-fructosyltransferase (S1FBFRCTSLT)
   2 Sucrose ⇌ 1F-beta-D-Fructosylsucrose + D-glucose  (cytosol)
   Genes: C22711_RS06145 or WP_001297200.1

12. Amylomaltase (maltopentaose) (AMALT3), EC 2.4.1.25
   Maltose + maltopentaose → D-glucose + Maltohexaose  (cytosol)
   Genes: C22711_RS18735
   MetaNetX MNXR94165

13. Amylomaltase (maltotetraose) (AMALT2), EC 2.4.1.25
   Maltose + Maltotetraose → D-glucose + maltopentaose  (cytosol)
   Genes: C22711_RS18735
   MetaNetX MNXR94164

14. maltose-6-phosphate hydrolase (MALT6PH), EC 3.2.1.122
   H2O + Maltose 6-phosphate → D-Glucose 6-phosphate + D-glucose  (cytosol)
   MetaNetX MNXR93691

15. alpha,alpha-trehalose-phosphate synthase (UDP-forming) (TRE6PS), EC 2.4.1.15
   D-Glucose 6-phosphate + UDPglucose → H+ + alpha,alpha-Trehalose 6-phosphate + UDP  (cytosol)
   Genes: C22711_RS21315
   MetaNetX MNXR69996

16. trehalose-6-phosphate hydrolase (TRE6PH), EC 3.2.1.93
   H2O + alpha,alpha-Trehalose 6-phosphate → D-Glucose 6-phosphate + D-glucose  (cytosol)
   Genes: C22711_RS08500
   MetaNetX MNXR93690

17. trehalose-phosphatase (TRE6PP), EC 3.1.3.12
   H2O + alpha,alpha-Trehalose 6-phosphate → phosphate + Trehalose  (cytosol)
   Genes: C22711_RS21320
   MetaNetX MNXR5121

18. maltose trehalose isomerase (MTI), EC 5.4.99.16
   Trehalose ⇌ Maltose  (cytosol)
   Genes: WP_000064230.1 or C22711_RS23415
   MetaNetX MNXR3648

19. Amylomaltase (maltotriose) (AMALT1), EC 2.4.1.25
   Maltose + maltotriose → D-glucose + Maltotetraose  (cytosol)
   Genes: C22711_RS18735
   MetaNetX MNXR94163

20. Alpha-Glucosidase (MALT), EC 3.2.1.20
   H2O + Maltose → 2 D-glucose  (cytosol)
   Genes: WP_000695479.1 or C22711_RS25145 or (C22711_RS04720 or WP_000649004.1)
   KEGG R00028; MetaNetX MNXR101350

21. maltose O-acetyltransferase (MALTATr), EC 2.3.1.79
   Acetyl-CoA + Maltose ⇌ Acetyl-maltose + CoA  (cytosol)
   Genes: WP_000102564.1 or C22711_RS03335
   MetaNetX MNXR3392

22. Alpha, Alpha-Trehalase (TREH), EC 3.2.1.28
   H2O + Trehalose → 2 D-glucose  (cytosol)
   Genes: WP_000934203.1 or C22711_RS19435 or (WP_000945924.1 or C22711_RS13505)
   KEGG R06103; MetaNetX MNXR95163

23. UDPglucose Pyrophosphohydrolase (UDPGP), EC 3.6.1.45, 3.6.1.8, 3.6.1.9
   H2O + UDPglucose → D-Glucose 1-phosphate + 2 H+ + UMP  (cytosol)
   Genes: C22711_RS03465
   KEGG R00287; MetaNetX MNXR105070